Pyruvate metabolism in Gardnerella vaginalis
Subsystem of 2702.524 (emmamglass/bacterialvaginosis_interactions), a genome-scale metabolic model of Gardnerella vaginalis. It holds 4 reactions and 4 genes.
The model file names no subsystems; reactions are grouped by the subsystem or pathway that their identifiers have in BiGG, VMH, KEGG or MetaCyc, so a group may be only a fragment of its pathway.
Identifiers like gvg:HMPREF0421_20976 are KEGG genes, often of other species, which seem to stand in for this genome's matching genes.

1. NTP:pyruvate O2-phosphotransferase, EC 2.7.1.40
   NTP + Pyruvate <=> NDP + Phosphoenolpyruvate + H+  (cytosol)
   Genes: gvg:HMPREF0421_20976

2. Phosphoenolpyruvate Carboxylase, EC 4.1.1.31
   H2O + CO2 + Phosphoenolpyruvate <=> Phosphate + Oxaloacetate + H+  (cytosol)
   Genes: gvh:HMPREF9231_0029

3. Pyruvate Formate Lyase, EC 2.3.1.54
   CoA + Pyruvate <=> Acetyl-CoA + Formate  (cytosol)
   Genes: gvg:HMPREF0421_20633

4. Glyoxalase Ii, EC 3.1.2.6
   (R)-S-Lactoylglutathione + H2O <=> D-Lactate + GSH + H+  (cytosol)
   Genes: hde:HDEF_2129